Nucleotide metabolism - Bifidobacterium animalis subsp. lactis BB-12
KEGG pathway bbb01232
Organism: Bifidobacterium animalis subsp. lactis BB-12 (Prokaryotes > Bacteria > Actinomycetota > Bifidobacterium)
Genes are placed on KEGG's reference pathway by orthology. The organism may not use every step.
Class: Pathway map

## Guanine ribonucleotide biosynthesis, IMP => GDP,GTP (module M00050, partly present)
Step 1: IMP => Xanthosine 5'-phosphate. IMP + NAD+ + H2O <=> Xanthosine 5'-phosphate + NADH + H+ (R01130, EC 1.1.1.205). Catalysed by IMP dehydrogenase: guaB (BIF_00769), BIF_02112.
Step 2: Xanthosine 5'-phosphate => GMP. ATP + Xanthosine 5'-phosphate + Ammonia <=> AMP + Diphosphate + GMP (R01230, EC 6.3.5.2). Catalysed by GMP synthase (glutamine-hydrolysing): guaA (BIF_00705). Alternatively: ATP + Xanthosine 5'-phosphate + L-Glutamine + H2O <=> AMP + Diphosphate + GMP + L-Glutamate (R01231, EC 6.3.5.2). Catalysed by GMP synthase (glutamine-hydrolysing): guaA.
Step 3: GMP <=> GDP. ATP + GMP <=> ADP + GDP (R00332, EC 2.7.4.8). Catalysed by guanylate kinase: gmk (BIF_01846).
Step 4: GDP <=> GTP. Reaction R00330. No gene is listed for this step.

## Deoxyribonucleotide biosynthesis, ADP/GDP/CDP/UDP => dATP/dGTP/dCTP/dUTP (module M00053, partly present)
Step 1: ADP => dADP. dADP + Thioredoxin disulfide + H2O <=> Thioredoxin + ADP (R02017, EC 1.17.4.1). Catalysed by ribonucleoside-diphosphate reductase alpha chain: nrdE (BIF_01349); ribonucleoside-diphosphate reductase beta chain: nrdF (BIF_01348).
Step 2: dADP <=> dATP. Reaction R01137. No gene is listed for this step.
Step 3: New starting compound: GDP => dGDP. dGDP + Thioredoxin disulfide + H2O <=> GDP + Thioredoxin (R02019, EC 1.17.4.1). Catalysed by ribonucleoside-diphosphate reductase alpha chain: nrdE; ribonucleoside-diphosphate reductase beta chain: nrdF.
Step 4: dGDP <=> dGTP. Reaction R01857. No gene is listed for this step.
Step 5: New starting compound: CDP => dCDP. dCDP + Thioredoxin disulfide + H2O <=> Thioredoxin + CDP (R02024, EC 1.17.4.1). Catalysed by ribonucleoside-diphosphate reductase alpha chain: nrdE; ribonucleoside-diphosphate reductase beta chain: nrdF.
Step 6: dCDP <=> dCTP. Reaction R02326. No gene is listed for this step.
Step 7: New starting compound: UDP <=> dUDP. dUDP + Thioredoxin disulfide + H2O <=> Thioredoxin + UDP (R02018, EC 1.17.4.1). Catalysed by ribonucleoside-diphosphate reductase alpha chain: nrdE; ribonucleoside-diphosphate reductase beta chain: nrdF.
Step 8: dUDP <=> dUTP. Reaction R02331. No gene is listed for this step.

## Pyrimidine deoxyribonucleotide biosynthesis, UDP => dTTP (module M00938, partly present)
Step 1: UDP <=> dUDP. Reaction R02018 (nrdE, nrdF), as in step 7 of module M00053.
Step 2: dUDP <=> dUTP. Reaction R02331. No gene is listed for this step.
Step 3: dUTP => dUMP. dUTP + H2O <=> dUMP + Diphosphate (R02100, EC 3.6.1.23). Catalysed by dUTP diphosphatase: dut (BIF_01790).
Step 4: dUMP => dTMP. dUMP + 5,10-Methylenetetrahydrofolate <=> Dihydrofolate + dTMP (R02101, EC 2.1.1.45). Catalysed by thymidylate synthase: BIF_01243.
Step 5: dTMP => dTDP. ATP + dTMP <=> ADP + dTDP (R02094, EC 2.7.4.9). Catalysed by dTMP kinase: tmk (BIF_01805).
Step 6: dTDP <=> dTTP. Reaction R02093. No gene is listed for this step.

## Adenine ribonucleotide degradation, AMP => Urate (module M00958, partly present)
Step 1: AMP => IMP. Reaction R00181. No gene is listed for this step.
Step 2: IMP => Inosine. IMP + H2O <=> Inosine + Orthophosphate (R01126, EC 3.1.3.5). Catalysed by 5'-nucleotidase: BIF_02230.
Step 3: From the substrate of step 1: AMP => Adenosine. AMP + H2O <=> Adenosine + Orthophosphate (R00183, EC 3.1.3.5). Catalysed by 5'-nucleotidase: BIF_02230.
Step 4: Adenosine => Inosine. Adenosine + H2O <=> Inosine + Ammonia (R01560, EC 3.5.4.4). Catalysed by purine-nucleoside/S-methyl-5'-thioadenosine phosphorylase / adenosine deaminase: BIF_00523.
Step 5: Inosine <=> Hypoxanthine. Inosine + Orthophosphate <=> Hypoxanthine + alpha-D-Ribose 1-phosphate (R01863, EC 2.4.2.1). Catalysed by purine-nucleoside/S-methyl-5'-thioadenosine phosphorylase / adenosine deaminase: BIF_00523.
Step 6: Hypoxanthine => Xanthine. Reaction R01768 or R01769. No gene is listed for this step.
Step 7: Xanthine => Urate. Reaction R02103 or R02107. No gene is listed for this step.

## Adenine ribonucleotide biosynthesis, IMP => ADP,ATP (module M00049, partly present)
Step 1: IMP => N6-(1,2-Dicarboxyethyl)-AMP. GTP + IMP + L-Aspartate <=> GDP + Orthophosphate + N6-(1,2-Dicarboxyethyl)-AMP (R01135, EC 6.3.4.4). Catalysed by adenylosuccinate synthase: BIF_01438.
Step 2: N6-(1,2-Dicarboxyethyl)-AMP => AMP. N6-(1,2-Dicarboxyethyl)-AMP <=> Fumarate + AMP (R01083, EC 4.3.2.2). Catalysed by adenylosuccinate lyase: purB (BIF_00886).
Step 3: AMP <=> ADP. ATP + AMP <=> 2 ADP (R00127, EC 2.7.4.3). Catalysed by adenylate kinase: BIF_00325.
Step 4: ADP <=> ATP. Reaction R00331. No gene is listed for this step.

## Pyrimidine ribonucleotide biosynthesis, UMP => UDP/UTP,CDP/CTP (module M00052, partly present)
Step 1: UMP <=> UDP. ATP + UMP <=> ADP + UDP (R00158, EC 2.7.4.22). Catalysed by uridylate kinase: BIF_01915.
Step 2: UDP <=> UTP. Reaction R00156. No gene is listed for this step.
Step 3: UTP => CTP. ATP + UTP + Ammonia <=> ADP + Orthophosphate + CTP (R00571, EC 6.3.4.2). Catalysed by CTP synthase: BIF_00104. Alternatively: ATP + UTP + L-Glutamine + H2O <=> ADP + Orthophosphate + CTP + L-Glutamate (R00573, EC 6.3.4.2). Catalysed by CTP synthase: BIF_00104.
Step 4: CTP <=> CDP. Reaction R00570. No gene is listed for this step.

## Guanine ribonucleotide degradation, GMP => Urate (module M00959, partly present)
Step 1: GMP => Guanosine. GMP + H2O <=> Guanosine + Orthophosphate (R01227, EC 3.1.3.5). Catalysed by 5'-nucleotidase: BIF_02230.
Step 2: Guanosine <=> Guanine. Guanosine + Orthophosphate <=> Guanine + alpha-D-Ribose 1-phosphate (R02147, EC 2.4.2.1). Catalysed by purine-nucleoside/S-methyl-5'-thioadenosine phosphorylase / adenosine deaminase: BIF_00523.
Step 3: Guanine => Xanthine. Reaction R01676. No gene is listed for this step.
Step 4: Xanthine => Urate. Reaction R02103 or R02107. No gene is listed for this step.

## Further reactions
* Adenine <=> AMP. AMP + Diphosphate <=> Adenine + 5-Phospho-alpha-D-ribose 1-diphosphate (R00190, EC 2.4.2.7). Catalysed by adenine phosphoribosyltransferase: BIF_01075.
* Adenine => Hypoxanthine. Adenine + H2O <=> Hypoxanthine + Ammonia (R01244, EC 3.5.4.2). Catalysed by adenine deaminase: BIF_02730.
* Hypoxanthine => IMP. IMP + Diphosphate <=> Hypoxanthine + 5-Phospho-alpha-D-ribose 1-diphosphate (R01132, EC 2.4.2.8). Catalysed by hypoxanthine phosphoribosyltransferase: hpt (BIF_00577).
* dGMP => Deoxyguanosine. dGMP + H2O <=> Deoxyguanosine + Orthophosphate (R01968, EC 3.1.3.5). Catalysed by 5'-nucleotidase: BIF_02230.
* Guanine => GMP. GMP + Diphosphate <=> Guanine + 5-Phospho-alpha-D-ribose 1-diphosphate (R01229, EC 2.4.2.22, 2.4.2.8). Catalysed by hypoxanthine phosphoribosyltransferase: hpt; xanthine phosphoribosyltransferase: BIF_02715.
* dGMP <=> dGDP. ATP + dGMP <=> ADP + dGDP (R02090, EC 2.7.4.8). Catalysed by guanylate kinase: gmk.
* Uracil => UMP. UMP + Diphosphate <=> Uracil + 5-Phospho-alpha-D-ribose 1-diphosphate (R00966, EC 2.4.2.9). Catalysed by uracil phosphoribosyltransferase: upp (BIF_01268).
* UMP => Uridine. UMP + H2O <=> Uridine + Orthophosphate (R00963, EC 3.1.3.5). Catalysed by 5'-nucleotidase: BIF_02230.
* Uridine => Uracil. Uridine + H2O <=> Uracil + D-Ribose (R01080, EC 3.2.2.3). Catalysed by inosine/uridine nucleosidase: BIF_01895.
* CMP => Cytidine. CMP + H2O <=> Cytidine + Orthophosphate (R00511, EC 3.1.3.5). Catalysed by 5'-nucleotidase: BIF_02230.
* dUMP => dUDP. ATP + dUMP <=> ADP + dUDP (R02098, EC 2.7.4.9). Catalysed by dTMP kinase: tmk.
* dUMP => Deoxyuridine. dUMP + H2O <=> Deoxyuridine + Orthophosphate (R02102, EC 3.1.3.5). Catalysed by 5'-nucleotidase: BIF_02230.
* dCMP => Deoxycytidine. dCMP + H2O <=> Deoxycytidine + Orthophosphate (R01664, EC 3.1.3.5). Catalysed by 5'-nucleotidase: BIF_02230.
* dCTP => dUTP. dCTP + H2O <=> dUTP + Ammonia (R02325, EC 3.5.4.13). Catalysed by dCTP deaminase: BIF_00943.
* dTMP => Thymidine. dTMP + H2O <=> Thymidine + Orthophosphate (R01569, EC 3.1.3.5). Catalysed by 5'-nucleotidase: BIF_02230.
* dTTP => dTMP. dTTP + H2O <=> dTMP + Diphosphate (R11323, EC 3.6.1.-). Catalysed by nucleoside triphosphate pyrophosphatase: maf (BIF_02184).
* Inosine => Hypoxanthine. Inosine + H2O <=> Hypoxanthine + D-Ribose (R01770, EC 3.2.2.2). Catalysed by inosine/uridine nucleosidase: BIF_01895.
* Adenosine <=> Adenine. Adenosine + Orthophosphate <=> Adenine + alpha-D-Ribose 1-phosphate (R01561, EC 2.4.2.1). Catalysed by purine-nucleoside/S-methyl-5'-thioadenosine phosphorylase / adenosine deaminase: BIF_00523.
* Xanthine => Xanthosine 5'-phosphate. Xanthosine 5'-phosphate + Diphosphate <=> Xanthine + 5-Phospho-alpha-D-ribose 1-diphosphate (R02142, EC 2.4.2.22, 2.4.2.8). Catalysed by hypoxanthine phosphoribosyltransferase: hpt; xanthine phosphoribosyltransferase: BIF_02715.
* Xanthosine 5'-phosphate => Xanthosine. Xanthosine 5'-phosphate + H2O <=> Xanthosine + Orthophosphate (R02719, EC 3.1.3.5). Catalysed by 5'-nucleotidase: BIF_02230.
* ATP => dATP. ATP + Formate <=> dATP + CO2 + H2O (R11634, EC 1.1.98.6). Catalysed by ribonucleoside-triphosphate reductase (formate): nrdD (BIF_01471).
* GTP => dGTP. GTP + Formate <=> dGTP + CO2 + H2O (R11633, EC 1.1.98.6). Catalysed by ribonucleoside-triphosphate reductase (formate): nrdD.
* UTP => UMP. UTP + H2O <=> UMP + Diphosphate (R00662, EC 3.6.1.-). Catalysed by nucleoside triphosphate pyrophosphatase: maf.
* UTP => dUTP. UTP + Formate <=> dUTP + CO2 + H2O (R11635, EC 1.1.98.6). Catalysed by ribonucleoside-triphosphate reductase (formate): nrdD.
* CTP => CMP. CTP + H2O <=> CMP + Diphosphate (R00515, EC 3.6.1.-). Catalysed by nucleoside triphosphate pyrophosphatase: maf.
* CTP => dCTP. CTP + Formate <=> dCTP + CO2 + H2O (R11636, EC 1.1.98.6). Catalysed by ribonucleoside-triphosphate reductase (formate): nrdD.
* XTP => Xanthosine 5'-phosphate. XTP + H2O <=> Xanthosine 5'-phosphate + Diphosphate (R02720, EC 3.6.1.66). Catalysed by XTP/dITP diphosphohydrolase: BIF_01302.
* dITP => 2'-Deoxyinosine 5'-phosphate. dITP + H2O <=> 2'-Deoxyinosine 5'-phosphate + Diphosphate (R03531, EC 3.6.1.66). Catalysed by XTP/dITP diphosphohydrolase: BIF_01302.
* 2'-Deoxyinosine 5'-phosphate => Deoxyinosine. 2'-Deoxyinosine 5'-phosphate + H2O <=> Deoxyinosine + Orthophosphate (R12958, EC 3.1.3.5). Catalysed by 5'-nucleotidase: BIF_02230.
* dAMP <=> dADP. ATP + dAMP <=> ADP + dADP (R01547, EC 2.7.4.3). Catalysed by adenylate kinase: BIF_00325.
* dAMP => Deoxyadenosine. dAMP + H2O <=> Deoxyadenosine + Orthophosphate (R02088, EC 3.1.3.5). Catalysed by 5'-nucleotidase: BIF_02230.
